Cardiolipin Biosynthesis CL(16:1(9Z)/20:4(5Z,8Z,11Z,14Z)/22:5(7Z,10Z,13Z,16Z,19Z)/20:4(5Z,8Z,11Z,14Z)) (SMP0069250, PW070263)

Organism: Mus musculus
Category: Metabolic

Summary
Cardiolipin (CL) is an important component of the inner mitochondrial membrane where it constitutes about 20% of the total lipid composition. It is essential for the optimal function of numerous enzymes that are involved in mitochondrial energy metabolism (Wikipedia). Cardiolipin biosynthesis occurs mainly in the mitochondria, but there also exists an alternative synthesis route for CDP-diacylglycerol that takes place in the endoplasmic reticulum. This second route may supplement this pathway. All membrane-localized enzymes are coloured dark green in the image. First, dihydroxyacetone phosphate (or glycerone phosphate) from glycolysis is used by the cytosolic enzyme glycerol-3-phosphate dehydrogenase [NAD(+)] to synthesize sn-glycerol 3-phosphate. Second, the mitochondrial outer membrane enzyme glycerol-3-phosphate acyltransferase esterifies an acyl-group to the sn-1 position of sn-glycerol 3-phosphate to form 1-acyl-sn-glycerol 3-phosphate (lysophosphatidic acid or LPA). Third, the enzyme 1-acyl-sn-glycerol-3-phosphate acyltransferase converts LPA into phosphatidic acid (PA or 1,2-diacyl-sn-glycerol 3-phosphate) by esterifying an acyl-group to the sn-2 position of the glycerol backbone. PA is then transferred to the inner mitochondrial membrane to continue cardiolipin synthesis. Fourth, magnesium-dependent phosphatidate cytidylyltransferase catalyzes the conversion of PA into CDP-diacylglycerol. Fifth, CDP-diacylglycerol--glycerol-3-phosphate 3-phosphatidyltransferase synthesizes phosphatidylglycerophosphate (PGP). Sixth, phosphatidylglycerophosphatase and protein-tyrosine phosphatase dephosphorylates PGP to form phosphatidylglycerol (PG). Last, cardiolipin synthase catalyzes the synthesis of cardiolipin by transferring a phosphatidyl group from a second CDP-diacylglycerol to PG. It requires a divalent metal cation cofactor.

Reactions and transport
1. NADH + Dihydroxyacetone phosphate + Hydrogen Ion => NAD + Glycerol 3-phosphate; catalysed by Glycerol-3-phosphate dehydrogenase [NAD(+)], cytoplasmic (Gpd1)
2. Palmitoleyl-CoA + Glycerol 3-phosphate => Coenzyme A + LPA(16:1(9Z)/0:0); catalysed by Glycerol-3-phosphate acyltransferase 1, mitochondrial (Gpam)
3. LPA(16:1(9Z)/0:0) + Arachidonyl-CoA => Coenzyme A + PA(16:1(9Z)/20:4(5Z,8Z,11Z,14Z)); catalysed by 1-acyl-sn-glycerol-3-phosphate acyltransferase epsilon (Agpat5)
4. Transport: PA(16:1(9Z)/20:4(5Z,8Z,11Z,14Z)) [Mitochondrial Outer Membrane] => PA(16:1(9Z)/20:4(5Z,8Z,11Z,14Z)) [Mitochondrial Inner Membrane]
5. Cytidine triphosphate + PA(16:1(9Z)/20:4(5Z,8Z,11Z,14Z)) => Pyrophosphate + CDP-DG(16:1(9Z)/20:4(5Z,8Z,11Z,14Z)); catalysed by Phosphatidate cytidylyltransferase 2 (Cds2); EC 2.7.7.41
6. CDP-DG(16:1(9Z)/20:4(5Z,8Z,11Z,14Z)) + Glycerol 3-phosphate => Cytidine monophosphate + PGP(16:1(9Z)/20:4(5Z,8Z,11Z,14Z)); catalysed by CDP-diacylglycerol--glycerol-3-phosphate 3-phosphatidyltransferase, mitochondrial (Pgs1); EC 2.7.8.5
7. Water + PGP(16:1(9Z)/20:4(5Z,8Z,11Z,14Z)) => Phosphate + PG(16:1(9Z)/20:4(5Z,8Z,11Z,14Z)); catalysed by Phosphatidylglycerophosphatase and protein-tyrosine phosphatase 1 (Ptpmt1)
8. CDP-DG(22:5(7Z,10Z,13Z,16Z,19Z)/20:4(5Z,8Z,11Z,14Z)) + PG(16:1(9Z)/20:4(5Z,8Z,11Z,14Z)) => Cytidine monophosphate + CL(16:1(9Z)/20:4(5Z,8Z,11Z,14Z)/22:5(7Z,10Z,13Z,16Z,19Z)/20:4(5Z,8Z,11Z,14Z)); catalysed by Cardiolipin synthase (CMP-forming) (Crls1)

Linked pathways
Glycolysis via Dihydroxyacetone phosphate

Proteins
Glycerol-3-phosphate acyltransferase 1, mitochondrial (Gpam, Q61586); Phosphatidylglycerophosphatase and protein-tyrosine phosphatase 1 (Ptpmt1, Q66GT5); CDP-diacylglycerol--glycerol-3-phosphate 3-phosphatidyltransferase, mitochondrial (Pgs1, Q8BHF7); Phosphatidate cytidylyltransferase 2 (Cds2, Q99L43); 1-acyl-sn-glycerol-3-phosphate acyltransferase epsilon (Agpat5, Q9D1E8); Cardiolipin synthase (CMP-forming) (Crls1, Q80ZM8); Glycerol-3-phosphate dehydrogenase [NAD(+)], cytoplasmic (Gpd1, P13707)

Metabolites
Arachidonyl-CoA; CDP-DG(16:1(9Z)/20:4(5Z,8Z,11Z,14Z)); CDP-DG(22:5(7Z,10Z,13Z,16Z,19Z)/20:4(5Z,8Z,11Z,14Z)); CL(16:1(9Z)/20:4(5Z,8Z,11Z,14Z)/22:5(7Z,10Z,13Z,16Z,19Z)/20:4(5Z,8Z,11Z,14Z)); Coenzyme A; Cytidine monophosphate; Cytidine triphosphate; Dihydroxyacetone phosphate; Glycerol 3-phosphate; Hydrogen Ion; LPA(16:1(9Z)/0:0); NAD; NADH; PA(16:1(9Z)/20:4(5Z,8Z,11Z,14Z)); PG(16:1(9Z)/20:4(5Z,8Z,11Z,14Z)); PGP(16:1(9Z)/20:4(5Z,8Z,11Z,14Z)); Palmitoleyl-CoA; Phosphate; Pyrophosphate; Water